One subsystem of blankName (saracardoso/Metabolic_Models), a genome-scale metabolic model of Homo sapiens: 4 reactions and 2 genes.

1. Protoporphyrinogen Oxidase, Mitochondrial, EC 1.3.3.4
   3 O2 + 2 protoporphyrinogen IX => 6 H2O + 2 protoporphyrin  (mitochondria)
   Genes: PPOX
   Evidence: PMID 8771201

2. Ferrochelatase, Mitochondrial, EC 4.99.1.1
   Fe2+ + protoporphyrin => 2 H+ + heme  (mitochondria)
   Genes: FECH
   Evidence: PMID 7983009

3. Protoporphyrinogen Oxidase (Aerobic)
   1.5 O2 + protoporphyrinogen IX => 3 H2O + protoporphyrin  (cytosol)
   Evidence: PMID 21749716 Closed in the default model.

4. Ferrochelatase, Cytosol
   Fe2+ + protoporphyrin => 2 H+ + heme  (cytosol)
   Evidence: PMID 21749716

Subsystem: Heme synthesis